Nicotinate and nicotinamide metabolism in Bifidobacteriaceae bacterium NR044
Subsystem of 2676752.3 (emmamglass/Gardnerella_Pangenome), a genome-scale metabolic model of Bifidobacteriaceae bacterium NR044. It holds 12 reactions and 12 genes.
The model file names no subsystems; reactions are grouped by the subsystem or pathway that their identifiers have in BiGG, VMH, KEGG or MetaCyc, so a group may be only a fragment of its pathway.
The model names genes by KEGG entries, such as poc:NCTC13071_01717. These are probably homologs, not this organism's own genes.

1. NAD diphosphatase (rxn38181_c), EC 3.6.1.22, 3.6.1.9
   H2O + NAD → AMP + 2 H+ + Nicotinamide ribonucleotide  (cytosol)
   Genes: poc:NCTC13071_01717

2. Atp:Nicotinamide-Nucleotide Adenylyltransferase, Nucleus (rxn35311_c), EC 2.7.7.1, 2.7.7.18
   ATP + Nicotinamide ribonucleotide ⇌ NAD + PPi  (cytosol)
   Genes: gva:HMPREF0424_1016

3. Nicotinamide-D-ribonucleotide amidohydrolase (rxn01669_c), EC 3.5.1.42
   H2O + Nicotinamide ribonucleotide ⇌ NH3 + Nicotinate ribonucleotide  (cytosol)
   Genes: gva:HMPREF0424_1022

4. Deamino-NAD+ nucleotidohydrolase (rxn02154_c), EC 3.6.1.22, 3.6.1.9
   Deamido-NAD + H2O ⇌ Nicotinate ribonucleotide + AMP + 2 H+  (cytosol)
   Genes: poc:NCTC13071_01717

5. Atp:Nicotinamide-Nucleotide Adenylyltransferase, Nucleus (rxn35310_c), EC 2.7.7.1, 2.7.7.18
   ATP + Nicotinate ribonucleotide → PPi + Deamido-NAD  (cytosol)
   Genes: gva:HMPREF0424_1016

6. Nad(+) Synthase (Glutamine-Hydrolysing) (rxn33083_c), EC 6.3.5.1
   H2O + ATP + L-Glutamine + Deamido-NAD → NAD + PPi + AMP + L-Glutamate + 2 H+  (cytosol)
   Genes: gva:HMPREF0424_0887

7. Nicotinate Phosphoribosyltransferase (rxn31946_c), EC 2.4.2.11
   PPi + Nicotinate ribonucleotide ⇌ PRPP + Niacin  (cytosol)
   Genes: aaxa:NCTC10138_01451 or gva:HMPREF0424_0330

8. Nicotinamidase (rxn38280_c), EC 3.5.1.19, 3.5.1.4
   Nicotinamide + H2O ⇌ NH3 + Niacin  (cytosol)
   Genes: tep:TepRe1_1603

9. Nicotinate D-ribonucleotide phosphohydrolase (rxn02400_c), EC 3.1.3.5
   H2O + Nicotinate ribonucleotide → Nicotinate D-ribonucleoside + Phosphate  (cytosol)
   Genes: bana:BARAN1_0251

10. Nicotinamide ribonucleotide phosphohydrolase (rxn30860_c), EC 3.1.3.5
   H2O + Nicotinamide ribonucleotide ⇌ Phosphate + N-Ribosylnicotinamide  (cytosol)
   Genes: bana:BARAN1_0251

11. N-ribosylnicotinamide ribohydrolase (rxn15165_c), EC 3.2.2.-, 3.2.2.1
   N-Ribosylnicotinamide + H2O → beta-D-Ribofuranose + H+ + Nicotinamide  (cytosol)
   Genes: gvg:HMPREF0421_21146 or gva:HMPREF0424_1044 or gva:HMPREF0424_0577

12. Rxnbwi-19.X (rxn38696_c), EC 2.7.1.23
   ATP + NAD ⇌ NADP + ADP + H+  (cytosol)
   Genes: gva:HMPREF0424_0680